A KEGG organism pathway
Organism: Escherichia coli O139:H28 E24377A (ETEC) (Prokaryotes > Bacteria > Enterobacteria > Escherichia)
Derived from the reference map by orthology, which does not show that the pathway is active here.

Reaction sequence 1:
(1) 3-Phospho-D-glycerate => 3-Phosphonooxypyruvate. 3-Phospho-D-glycerate + NAD+ <=> 3-Phosphonooxypyruvate + NADH + H+ (R01513, EC 1.1.1.95). Catalysed by D-3-phosphoglycerate dehydrogenase / 2-oxoglutarate reductase: serA (EcE24377A_3240).
(2) 3-Phosphonooxypyruvate => O-Phospho-L-serine. O-Phospho-L-serine + 2-Oxoglutarate <=> 3-Phosphonooxypyruvate + L-Glutamate (R04173, EC 2.6.1.52). Catalysed by phosphoserine aminotransferase: serC (EcE24377A_1004).
(3) O-Phospho-L-serine => L-Serine. O-Phospho-L-serine + H2O <=> L-Serine + Orthophosphate (R00582, EC 3.1.3.3). Catalysed by phosphoserine phosphatase: serB (EcE24377A_4987).

Reaction sequence 2 (genes listed for only part of it):
(1) Formaldehyde => Glycerone. Reaction R01440. No gene is listed for this step.
(2) Glycerone => Glycerone phosphate. Reaction R01011. No gene is listed for this step.
(3) Glycerone phosphate <=> D-Fructose 1,6-bisphosphate. D-Fructose 1,6-bisphosphate <=> Glycerone phosphate + D-Glyceraldehyde 3-phosphate (R01068, EC 4.1.2.13). Catalysed by fructose-bisphosphate aldolase, class II: fbaA (EcE24377A_3253); fructose-bisphosphate aldolase, class I: fbaB (EcE24377A_2385).
(4) D-Fructose 1,6-bisphosphate => D-Fructose 6-phosphate. D-Fructose 1,6-bisphosphate + H2O <=> D-Fructose 6-phosphate + Orthophosphate (R00762, EC 3.1.3.11). Catalysed by fructose-1,6-bisphosphatase II: glpX1 (EcE24377A_3265), glpX (EcE24377A_4459); fructose-1,6-bisphosphatase I: fbp (EcE24377A_4801).

Further reactions:
Glycine => L-Serine. 5,10-Methylenetetrahydrofolate + Glycine + H2O <=> Tetrahydrofolate + L-Serine (R00945, EC 2.1.2.1). Catalysed by glycine hydroxymethyltransferase: glyA (EcE24377A_2836).
2-Phospho-D-glycerate <=> Phosphoenolpyruvate. 2-Phospho-D-glycerate <=> Phosphoenolpyruvate + H2O (R00658, EC 4.2.1.11). Catalysed by enolase 1/2/3: eno (EcE24377A_3083).
Phosphoenolpyruvate => Oxaloacetate. Orthophosphate + Oxaloacetate <=> H2O + Phosphoenolpyruvate + CO2 (R00345, EC 4.1.1.31). Catalysed by phosphoenolpyruvate carboxylase: ppc (EcE24377A_4495).
Oxaloacetate => (S)-Malate. (S)-Malate + NAD+ <=> Oxaloacetate + NADH + H+ (R00342, EC 1.1.1.37). Catalysed by malate dehydrogenase: mdh (EcE24377A_3719).
Acetate <=> Acetyl phosphate. ATP + Acetate <=> ADP + Acetyl phosphate (R00315, EC 2.7.2.1). Catalysed by acetate kinase: ackA (EcE24377A_2590).
Acetyl phosphate <=> Acetyl-CoA. Acetyl-CoA + Orthophosphate <=> CoA + Acetyl phosphate (R00230, EC 2.3.1.8). Catalysed by phosphate acetyltransferase: EcE24377A_2591.
Acetate <=> Acetyl-CoA. ATP + Acetate + CoA <=> AMP + Diphosphate + Acetyl-CoA (R00235, EC 6.2.1.1). Catalysed by acetyl-CoA synthetase: acsA (EcE24377A_4625).
(2R)-3-Sulfolactate => 3-Sulfopyruvate. (2R)-3-Sulfolactate + NAD+ <=> 3-Sulfopyruvate + NADH + H+ (R07136, EC 1.1.1.37). Catalysed by malate dehydrogenase: mdh.
D-Fructose 6-phosphate => D-Fructose 1,6-bisphosphate. ATP + D-Fructose 6-phosphate <=> ADP + D-Fructose 1,6-bisphosphate (R00756, EC 2.7.1.11). Catalysed by 6-phosphofructokinase 1: pfkA (EcE24377A_4449); 6-phosphofructokinase 2: pfkB (EcE24377A_1943).
L-Serine => 5,10-Methylenetetrahydromethanopterin. L-Serine + 5,6,7,8-Tetrahydromethanopterin <=> 5,10-Methylenetetrahydromethanopterin + Glycine + H2O (R09099, EC 2.1.2.1). Catalysed by glycine hydroxymethyltransferase: glyA.
2-Phospho-D-glycerate <=> 3-Phospho-D-glycerate (R01518, EC 5.4.2.11, 5.4.2.12). Catalysed by 2,3-bisphosphoglycerate-dependent phosphoglycerate mutase: gpmA (EcE24377A_0782); 2,3-bisphosphoglycerate-independent phosphoglycerate mutase: gpmI (EcE24377A_4116); 2,3-bisphosphoglycerate-dependent phosphoglycerate mutase: EcE24377A_4995.
Formate => CO2. Formate + NAD+ <=> H+ + CO2 + NADH (R00519, EC 1.17.1.9). Catalysed by formate dehydrogenase iron-sulfur subunit: fdoH (EcE24377A_4422); formate dehydrogenase subunit gamma: fdoI (EcE24377A_4421).
CO2 => Formate. CO2 + Hydrogen <=> Formate (R12754, EC 1.17.98.5). Catalysed by formate dehydrogenase (hydrogenase) / hydrogen-dependent carbon dioxide reductase: fdhF (EcE24377A_4635).
Pyruvate => Phosphoenolpyruvate. ATP + Pyruvate + H2O <=> AMP + Phosphoenolpyruvate + Orthophosphate (R00199, EC 2.7.9.2). Catalysed by pyruvate, water dikinase: ppsA (EcE24377A_1919).
S-(Hydroxymethyl)glutathione => S-Formylglutathione. S-(Hydroxymethyl)glutathione + NAD+ <=> S-Formylglutathione + NADH + H+ (R06983, EC 1.1.1.284). Catalysed by S-(hydroxymethyl)glutathione dehydrogenase / alcohol dehydrogenase: EcE24377A_0381.
S-Formylglutathione => Formate. S-Formylglutathione + H2O <=> Formate + Glutathione (R00527, EC 3.1.2.12). Catalysed by S-formylglutathione hydrolase: fghA1 (EcE24377A_0380), fghA2 (EcE24377A_2450).
Trimethylamine N-oxide => Trimethylamine. Trimethylamine + 2 Ferricytochrome c + H2O <=> Trimethylamine N-oxide + 2 Ferrocytochrome c + 2 H+ (R02560, EC 1.7.2.3). Catalysed by trimethylamine-N-oxide reductase (cytochrome c): torA (EcE24377A_1114); trimethylamine-N-oxide reductase (cytochrome c): torZ (EcE24377A_2103).

Other genes on the map:
torC (EcE24377A_1113): cytochrome c-type protein torC [K03532]
torD (EcE24377A_1116): chaperone protein TorD [K03533]
torY (EcE24377A_2105): trimethylamine N-oxide reductase III, c-type cytochrome subunit TorY [K07821]

The pathway described above: Methane metabolism - Escherichia coli O139:H28 E24377A (ETEC)
KEGG pathway ecw00680
Class: Metabolism > Energy metabolism

Methane is metabolized principally by methanotrophs and methanogens in the global carbon cycle. Methanotrophs consume methane as the only source of carbon, while methanogens produce methane as a metabolic byproduct. Methylotrophs, which are microorganisms that can obtain energy for growth by oxidizing one-carbon compounds, such as methanol and methane, are situated between methanotrophs and methanogens. Methanogens can obtain energy for growth by converting a limited number of substrates to methane under anaerobic conditions. Three types of methanogenic pathways are known: CO2 to methane, methanol to methane, and acetate to methane. Methanogens use 2-mercaptoethanesulfonate (CoM; coenzyme M) as the terminal methyl carrier in methanogenesis and have four enzymes for CoM biosynthesis. Coenzyme B-Coenzyme M heterodisulfide reductase (Hdr), requiring for the final reaction steps of methanogenic pathway, is divided into two types: cytoplasmic HdrABC in most methanogens and membrane-bound HdrED in Methanosarcina species. In methanotrophs and methyltrophs methane is oxidized to form formaldehyde, which is at the diverging point for further oxidation to CO2 for energy source and assimilation for biosynthesis. There are three pathways that convert formaldehyde to C2 or C3 compounds: serine pathway, ribulose monophosphate pathway, and xylulose monophosphate pathway. The first two pathways are found in prokaryotes and the third is found in yeast. As a special case of methylotrophs, various amines can be used as carbon sources in trimethylamine metabolism.

Modules complete in this genome:
Serine biosynthesis, glycerate-3P => serine (M00020)
